SRR9205666.asm1 (Gibbons-Lab/2021_microbiome_course_data): Selenoamino acid metabolism
Organism: an organism or community that the file does not name
4 reactions and 5 genes.
The model file names no subsystems; reactions are grouped by the subsystem or pathway that their identifiers have in BiGG, VMH, KEGG or MetaCyc, so a group may be only a fragment of its pathway.

reaction | equation | compartment | EC | gene rule | PMID
Selenate adenylyltransferase | ATP + H+ + Selenate => Adenylylselenate + Diphosphate | cytosol | 2.7.7.4 | k141_23_34 or (k141_23_32 and k141_23_33) | -
Adenylyl-selenate kinase | Adenylylselenate + ATP => 3'-Phosphoadenylylselenate + ADP + H+ | cytosol | 2.7.1.25 | k141_23_34 or (k141_23_32 and k141_23_33) | -
O3-Acetyl-L-serine acetate-lyase (adding hydrogen sulfide), cytosol | O-Acetyl-L-serine + Selenide => Acetate + Selenocysteine | cytosol | 2.5.1.47 | k141_23_21 | -
Selenocysteine lyase (nadph) | NADPH + Selenocysteine => L-Alanine + NADP+ + Selenide | cytosol | - | k141_67_114 | -